# Carbapenem biosynthesis - Streptococcus pneumoniae P1031 (serotype 1)
KEGG pathway spp00332
Organism: Streptococcus pneumoniae P1031 (serotype 1) (Prokaryotes > Bacteria > Bacilli > Streptococcus)
Genes are placed on KEGG's reference pathway by orthology. The organism may not use every step.
Class: Metabolism > Biosynthesis of other secondary metabolites

[Reactions]
  L-Glutamate => L-Glutamyl 5-phosphate. ATP + L-Glutamate <=> ADP + L-Glutamyl 5-phosphate (R00239, EC 2.7.2.11). Catalysed by glutamate 5-kinase: proB (SPP_0938).
  L-Glutamyl 5-phosphate => L-Glutamate 5-semialdehyde. L-Glutamate 5-semialdehyde + Orthophosphate + NADP+ <=> L-Glutamyl 5-phosphate + NADPH + H+ (R03313, EC 1.2.1.41). Catalysed by glutamate-5-semialdehyde dehydrogenase: proA (SPP_0939).
